One subsystem of Supplementary File 1_model (mcemmsi/System-Biology-Modelling), a genome-scale metabolic model of Acetivibrio thermocellus ATCC 27405: 14 reactions and 6 genes.

- AMP C10H12N5O7P + ATP C10H12N5O13P3 ⇌ 2 ADP C10H12N5O10P2 in the cytosol. adenylatekinase (EC 2.7.4.3), encoded by CTHE_RS15255.
- ATP C10H12N5O13P3 + GMP C10H12N5O8P ⇌ ADP C10H12N5O10P2 + GDP C10H12N5O11P2 in the cytosol. guanylatekinase(GMP:ATP) (EC 2.7.4.8), encoded by gmk.
- ATP C10H12N5O13P3 + GDP C10H12N5O11P2 ⇌ ADP C10H12N5O10P2 + GTP C10H12N5O14P3 in the cytosol. nucleoside-diphosphatekinase(ATP:GDP) (EC 2.7.4.6), encoded by ndk.
- ATP C10H12N5O13P3 + UMP C9H11N2O9P ⇌ ADP C10H12N5O10P2 + UDP C9H11N2O12P2 in the cytosol. uridylatekinase(UMP) (EC 2.7.4.22), encoded by pyrH.
- ATP C10H12N5O13P3 + UDP C9H11N2O12P2 ⇌ ADP C10H12N5O10P2 + UTP C9H11N2O15P3 in the cytosol. nucleoside-diphosphatekinase(ATP:UDP) (EC 2.7.4.6), encoded by ndk.
- ATP C10H12N5O13P3 + DGMP C10H12N5O7P ⇌ ADP C10H12N5O10P2 + DGDP C10H12N5O10P2 in the cytosol. deoxyguanylatekinase(dGMP:ATP) (EC 2.7.4.8), encoded by gmk.
- ATP C10H12N5O13P3 + DGDP C10H12N5O10P2 ⇌ ADP C10H12N5O10P2 + DGTP C10H12N5O13P3 in the cytosol. nucleoside-diphosphatekinase(ATP:dGDP) (EC 2.7.4.6), encoded by ndk.
- ATP C10H12N5O13P3 + DTMP C10H13N2O8P ⇌ ADP C10H12N5O10P2 + DTDP C10H13N2O11P2 in the cytosol. dTMPkinase (EC 2.7.4.9), encoded by CTHE_RS10940.
- ATP C10H12N5O13P3 + DTDP C10H13N2O11P2 ⇌ ADP C10H12N5O10P2 + DTTP C10H13N2O14P3 in the cytosol. nucleoside-diphosphatekinase(ATP:dTDP) (EC 2.7.4.6), encoded by ndk.
- ATP C10H12N5O13P3 + CMP C9H12N3O8P ⇌ ADP C10H12N5O10P2 + CDP C9H12N3O11P2 in the cytosol. cytidylatekinase(CMP) (EC 2.7.4.14), encoded by cmk.
- ATP C10H12N5O13P3 + CDP C9H12N3O11P2 ⇌ ADP C10H12N5O10P2 + CTP C9H12N3O14P3 in the cytosol. nucleoside-diphosphatekinase(ATP:CDP) (EC 2.7.4.6), encoded by ndk.
- ATP C10H12N5O13P3 + DCDP C9H12N3O10P2 ⇌ ADP C10H12N5O10P2 + DCTP C9H12N3O13P3 in the cytosol. nucleoside-diphosphatekinase(ATP:dCDP) (EC 2.7.4.6), encoded by ndk.
- ATP C10H12N5O13P3 + DADP C10H12N5O9P2 ⇌ ADP C10H12N5O10P2 + DATP C10H12N5O12P3 in the cytosol. nucleoside-diphosphatekinase(ATP:dADP) (EC 2.7.4.6), encoded by ndk.
- DAMP C10H12N5O6P + DATP C10H12N5O12P3 ⇌ 2 DADP C10H12N5O9P2 in the cytosol. adenylatekinase(dform) (EC 2.7.4.3), encoded by CTHE_RS15255.

Subsystem: Nucleobase Metabolism